One subsystem of GCA_000165735.1 (dienerlab/2026_strain_course), a genome-scale metabolic model of an organism or community that the file does not name: 3 reactions and 2 genes.

1. adenosylcobyric acid synthase (glutamine-hydrolysing), EC 6.3.5.10
   4 H2O + 4 ATP + 4 L-Glutamine + Adenosyl cobyrinate diamide → 4 Phosphate + 4 H+ + 4 ADP + 4 L-Glutamate + Adenosylcobyric acid  (cytosol)
   Genes: GL538208_1_430

2. adenosylcobyric acid:(R)-1-aminopropan-2-yl phosphate ligase, EC 6.3.1.10
   ATP + Adenosylcobyric acid + (R)-1-Aminopropan-2-yl phosphate → Phosphate + H+ + ADP + Adenosyl cobinamide phosphate  (cytosol)
   Genes: GL538208_1_431
   KEGG R06529; MetaNetX MNXR95439

3. adenosylcobyric acid:(R)-1-aminopropan-2-ol ligase (ADP-forming), EC 6.3.1.10
   ATP + Adenosylcobyric acid + 1-Aminopropan-2-ol → Phosphate + H+ + ADP + Adenosyl cobinamide  (cytosol)
   Genes: GL538208_1_431
   KEGG R07302; MetaNetX MNXR95438

Subsystem: adenosylcobinamide-GDP biosynthesis from cobyrinate a,c-diamide